One subsystem of Lactobacillus rhamnosus strain 699_LRHA (Tjmoutinho/Lactobacillus), a genome-scale metabolic model of Lacticaseibacillus rhamnosus: 4 reactions and 2 genes.
The model file names no subsystems; reactions are grouped by the subsystem or pathway that their identifiers have in BiGG, VMH, KEGG or MetaCyc, so a group may be only a fragment of its pathway.

1. 5,6,7,8-tetrahydrobiopterin:NAD+ oxidoreductase, EC 1.5.1.34, 1.6.99.7
   NADH + H+ + Dihydrobiopterin ⇌ NAD + Tetrahydrobiopterin  (cytosol)
   Genes: 47715__SBML_DOTmSBML_DOT__peg_._2447

2. 5,6,7,8-tetrahydrobiopterin:NADP+ oxidoreductase, EC 1.5.1.34
   NADPH + H+ + Dihydrobiopterin ⇌ NADP + Tetrahydrobiopterin  (cytosol)
   Genes: 47715__SBML_DOTmSBML_DOT__peg_._2447

3. 7,8-dihydropteroate:L-glutamate ligase (ADP-forming), EC 6.3.2.12, 6.3.2.17
   ATP + L-Glutamate + Dihydropteroate → ADP + Phosphate + H+ + Dihydrofolate  (cytosol)
   Genes: 47715__SBML_DOTmSBML_DOT__peg_._2110 and 47715__SBML_DOTmSBML_DOT__peg_._2110

4. Tetrahydrofolate:L-glutamate gamma-ligase (ADP-forming), EC 6.3.2.17
   ATP + L-Glutamate + Tetrahydrofolate → ADP + Phosphate + H+ + THF-L-glutamate  (cytosol)
   Genes: 47715__SBML_DOTmSBML_DOT__peg_._2110 and 47715__SBML_DOTmSBML_DOT__peg_._2110

Genes: 47715__SBML_DOTmSBML_DOT__peg_._2447, 47715__SBML_DOTmSBML_DOT__peg_._2110

Subsystem: Folate biosynthesis